De Novo Triacylglycerol Biosynthesis TG(i-24:0/12:0/14:0) (SMP0104374, PW105414)

Organism: Mus musculus
Category: Metabolic

Summary
A triglyceride (TG, triacylglycerol, TAG, or triacylglyceride) is an ester derived from glycerol and three fatty acids. Triglycerides are the main constituents of body fat in humans and other animals, as well as vegetable fat. They are also present in the blood to enable the bidirectional transference of adipose fat and blood glucose from the liver, and are a major component of human skin oils (Wikipedia). De novo biosynthesis of triglycerides is also known as the phosphatidic acid pathway, and it is mainly associated with the liver and adipose tissue. All membrane-localized enzymes are coloured dark green in the image. First, dihydroxyacetone phosphate (or glycerone phosphate) from glycolysis is used by the cytosolic enzyme glycerol-3-phosphate dehydrogenase [NAD(+)] to synthesize sn-glycerol 3-phosphate. Second, the mitochondrial outer membrane enzyme glycerol-3-phosphate acyltransferase esterifies an acyl-group to the sn-1 position of sn-glycerol 3-phosphate to form 1-acyl-sn-glycerol 3-phosphate (lysophosphatidic acid or LPA). The next three steps are localized to the endoplasmic reticulum membrane. The enzyme 1-acyl-sn-glycerol-3-phosphate acyltransferase converts LPA into phosphatidic acid (1,2-diacyl-sn-glycerol 3-phosphate) by esterifying an acyl-group to the sn-2 position of the glycerol backbone. Next, magnesium-dependent phosphatidate phosphatase catalyzes the conversion of phosphatidic acid into diacylglycerol. Last, the enzyme diacylglycerol O-acyltransferase synthesizes triacylglycerol from diacylglycerol and a fatty acyl-CoA.

Reactions and transport
1. NADH + Dihydroxyacetone phosphate + Hydrogen Ion => NAD + Glycerol 3-phosphate; catalyst: Glycerol-3-phosphate dehydrogenase [NAD(+)], cytoplasmic (Gpd1)
2. Isotetracosanoyl-CoA + Glycerol 3-phosphate => Coenzyme A + LPA(i-24:0/0:0); catalyst: Glycerol-3-phosphate acyltransferase 1, mitochondrial (Gpam)
3. Transport: LPA(i-24:0/0:0) [Mitochondrial Outer Membrane] => LPA(i-24:0/0:0) [Endoplasmic Reticulum Membrane]
4. Lauroyl-CoA + LPA(i-24:0/0:0) => Coenzyme A + PA(i-24:0/12:0); catalyst: 1-acyl-sn-glycerol-3-phosphate acyltransferase beta (Agpat2)
5. Water + PA(i-24:0/12:0) => DG(i-24:0/12:0/0:0) + Phosphate; catalyst: Phosphatidate phosphatase LPIN1 (Lpin1)
6. DG(i-24:0/12:0/0:0) + Tetradecanoyl-CoA => Coenzyme A + TG(i-24:0/12:0/14:0); catalyst: Diacylglycerol O-acyltransferase 1 (Dgat1)

Linked pathways
Glycolysis via Dihydroxyacetone phosphate

Proteins
Diacylglycerol O-acyltransferase 1 (Dgat1, Q9Z2A7); Glycerol-3-phosphate acyltransferase 1, mitochondrial (Gpam, Q61586); Phosphatidate phosphatase LPIN1 (Lpin1, Q91ZP3); 1-acyl-sn-glycerol-3-phosphate acyltransferase beta (Agpat2, Q8K3K7); Glycerol-3-phosphate dehydrogenase [NAD(+)], cytoplasmic (Gpd1, P13707)

Metabolites
Coenzyme A; DG(i-24:0/12:0/0:0); Dihydroxyacetone phosphate; Glycerol 3-phosphate; Hydrogen Ion; Isotetracosanoyl-CoA; LPA(i-24:0/0:0); Lauroyl-CoA; NAD; NADH; PA(i-24:0/12:0); Phosphate; TG(i-24:0/12:0/14:0); Tetradecanoyl-CoA; Water